Pyrimidine catabolism in Bacillus cereus AND1407
Subsystem of AGORA2 Bacillus cereus AND1407, a genome-scale metabolic model of Bacillus cereus AND1407, version 2.01. It holds 21 reactions and 34 genes.

- 2-Deoxy-5-hydroxymethylcytidine-5-diphosphate + ATP <-> 2-Deoxy-5-hydroxymethylcytidine-5-triphosphate + ADP in the cytosol. ATP:2-deoxy-5-hydroxymethylcytidine-5-diphosphate phosphotransferase, encoded by WP_000415887.1.
- cytosine + H2O + H+ -> Ammonium + uracil in the cytosol. Cytosine Deaminase (EC 3.5.4.1), encoded by IC5_RS13040. Rhea 20608; KEGG R00974; MetaNetX MNXR96927.
- phosphate + Uridine <-> alpha-D-Ribose 1-phosphate + uracil in the cytosol. Pyrimidine-Nucleoside Phosphorylase (Uracil) (EC 2.4.2.2, 2.4.2.3), encoded by WP_001243081.1 or IC5_RS04845 or IC5_RS15825 or WP_002081390.1. Rhea 24391; KEGG R01876; MetaNetX MNXR103377.
- cytosine + alpha-D-Ribose 1-phosphate <-> Cytidine + phosphate in the cytosol. pyrimidine nucleoside phosphorylase cytosine (EC 2.4.2.2), encoded by IC5_RS15825 or IC5_RS04845 or WP_002081390.1 or WP_001243081.1. MetaNetX MNXR4547.
- Cytidine + H2O + H+ -> Ammonium + Uridine in the cytosol. Cytidine Deaminase (EC 3.5.4.5), encoded by (WP_000358520.1 or WP_001014347.1 or WP_001019675.1 or IC5_RS14380 or WP_000903441.1 or IC5_RS04850 or IC5_RS08920) or IC5_RS15280. Rhea 16072; KEGG R01878; MetaNetX MNXR97039.
- dCTP + 2 H2O -> dUMP + Ammonium + Diphosphate in the cytosol. dCTP aminohydrolase (dUMP-forming), encoded by WP_001014347.1 or IC5_RS08920 or WP_000903441.1 or IC5_RS14380 or IC5_RS04850 or WP_001019675.1 or WP_000358520.1. MetaNetX MNXR93919.
- dUMP + H2O -> Deoxyuridine + phosphate in the cytosol. 5-Nucleotidase (dUMP) (EC 3.1.3.5, 3.1.3.89), encoded by IC5_RS15750 or IC5_RS10245. Rhea 29358; KEGG R02102; MetaNetX MNXR102028.
- (S)-dihydroorotate + NAD+ -> H+ + NADH + Orotate in the cytosol. NAD dependent dihydoorotic acid dehydrogenase, encoded by 1053166.3.3422_10.peg or 1053166.3.3423_11.peg.
- 5,6-dihydrouracil + H2O -> N-carbamoyl-beta-alaninate + H+ in the cytosol. Dihydropyrimidinase (5, 6-Dihydrouracil) (EC 3.5.2.2), encoded by IC5_RS06235 or IC5_RS19075. Rhea 16124; KEGG R02269; MetaNetX MNXR97432.
- dUTP + H2O -> dUMP + H+ + Diphosphate in the cytosol. DUTP Diphosphatase (EC 3.6.1.-, 3.6.1.23, 3.6.1.9), encoded by (WP_000776933.1 or IC5_RS14800) or (WP_001279963.1 or IC5_RS25350 or WP_000796248.1 or WP_001110136.1 or WP_000010587.1 or IC5_RS08250 or IC5_RS02640 or IC5_RS28470). Rhea 10251; KEGG R02100; MetaNetX MNXR97822.
- 5-Methylcytosine + H2O + H+ -> Ammonium + Thymine in the cytosol. 5-Methylcytosine aminohydrolase (EC 3.5.4.1), encoded by IC5_RS13040. MetaNetX MNXR83288.
- H+ + NADH + Thymine -> 5,6-dihydrothymine + NAD+ in the cytosol. 5, 6-Dihydrothymine:NAD+ Oxidoreductase (EC 1.3.1.1), encoded by WP_001231392.1 or IC5_RS09385. KEGG R01414; MetaNetX MNXR105323.
- 5,6-dihydrothymine + H2O -> 3-Ureidoisobutyrate + H+ in the cytosol. Dihydropyrimidinase (Dihydrothymine) (EC 3.5.2.2), encoded by IC5_RS19075 or IC5_RS06235. MetaNetX MNXR97433.
- H2O + UMP -> phosphate + Uridine in the cytosol. 5-Nucleotidase (UMP) (EC 3.1.3.5), encoded by IC5_RS10245 or IC5_RS15750. Rhea 29362; KEGG R00963; MetaNetX MNXR102032.
- CMP + H2O -> Cytidine + phosphate in the cytosol. 5-Nucleotidase (CMP) (EC 3.1.3.5, 3.1.3.91), encoded by IC5_RS10245 or IC5_RS15750. Rhea 29370; KEGG R00511; MetaNetX MNXR102034.
- dTMP + H2O -> phosphate + Thymidine in the cytosol. 5-Nucleotidase (dTMP) (EC 3.1.3.35, 3.1.3.5, 3.1.3.89), encoded by IC5_RS10245 or IC5_RS15750. Rhea 11083; KEGG R01569; MetaNetX MNXR102035.
- 5,6-dihydrouracil + NAD+ -> H+ + NADH + uracil in the cytosol. 5, 6-Dihydrouracil:NAD+ Oxidoreductase (EC 1.3.1.1), encoded by IC5_RS09385 or WP_001231392.1. MetaNetX MNXR5810.
- dCMP + H2O + H+ -> dUMP + Ammonium in the cytosol. dCMP deaminase irreversible, encoded by IC5_RS14250.
- Deoxycytidine + H2O + H+ -> Deoxyuridine + Ammonium in the cytosol. Deoxycytidine Deaminase (EC 3.5.4.5), encoded by (WP_000903441.1 or IC5_RS04850 or IC5_RS14380 or IC5_RS08920 or WP_001019675.1 or WP_001014347.1 or WP_000358520.1) or IC5_RS15280. Rhea 13436; KEGG R02485; MetaNetX MNXR97207.
- dCMP + H2O -> Deoxycytidine + phosphate in the cytosol. 5-Nucleotidase (dCMP) (EC 3.1.3.5, 3.1.3.89), encoded by IC5_RS10245 or IC5_RS15750. Rhea 29366; KEGG R01664; MetaNetX MNXR102033.
- ATP + Deoxycytidine -> ADP + dCMP + H+ in the cytosol. ATP:Deoxycitidine 5-Phosphotransferase (EC 2.7.1.74), encoded by WP_001053585.1. MetaNetX MNXR1459.